Pathway: Sulfur cycle - Actinokineospora auranticolor
KEGG pathway aaur01320
Organism: Actinokineospora auranticolor (Prokaryotes > Bacteria > Actinomycetota > Actinokineospora)
Projected from a reference pathway through KEGG orthologs, so not all of it need apply to this organism.
Only part of this genome's gene assignments is listed here.
Class: Pathway map

Reactions
Sulfate => Adenylyl sulfate. ATP + Sulfate <=> Diphosphate + Adenylyl sulfate (R00529, EC 2.7.7.4). Catalysed by sulfate adenylyltransferase subunit 2: cysD (V5P93_001487).
Hydrogen sulfide => L-Cysteine. O-Acetyl-L-serine + Hydrogen sulfide <=> L-Cysteine + Acetate (R00897, EC 2.5.1.47). Catalysed by cysteine synthase: V5P93_005121, V5P93_006924.

Modules complete in this genome
Cysteine biosynthesis, serine => cysteine (M00021)
